AGORA2 Streptococcus pneumoniae England14 9: Glutathione metabolism
Organism: Streptococcus pneumoniae England14 9
5 reactions and 3 genes.

1. Alanyl Aminopeptidase (Cys-Gly), EC 3.4.11.1, 3.4.11.2, 3.4.11.23, 3.4.13.-, 3.4.13.18
   L-cysteinylglycine + Water → L-cysteine + Glycine  (cytosol)
   Genes: CN75_RS08810 or CN75_RS04060
   Rhea 28786; KEGG R00899; MetaNetX MNXR95828

2. Gamma-Glutamylcysteine Synthetase, EC 6.3.2.2
   ATP + L-cysteine + L-glutamate → ADP + gamma-L-Glutamyl-L-cysteine + proton + hydrogenphosphate  (cytosol)
   Rhea 13288; KEGG R00894; MetaNetX MNXR100074

3. Glutathione Synthetase, EC 6.3.2.3
   ATP + gamma-L-Glutamyl-L-cysteine + Glycine → ADP + Reduced glutathione + proton + hydrogenphosphate  (cytosol)
   Rhea 13560; KEGG R00497; MetaNetX MNXR100450

4. glutathione disulfide reductase, EC 1.8.1.7
   2 Reduced glutathione + Nicotinamide adenine dinucleotide phosphate ⇌ Oxidized glutathione + proton + Nicotinamide adenine dinucleotide phosphate - reduced  (cytosol)
   Genes: CN75_RS06625
   MetaNetX MNXR2826

5. Gamma-glutamyltransferase, EC 2.3.2.2
   L-cysteinylglycine + L-glutamate → Reduced glutathione + Water  (cytosol)
   MetaNetX MNXR31648

Genes: CN75_RS08810, CN75_RS04060, CN75_RS06625